# Arginine and proline metabolism - Chlamydia psittaci M56
KEGG pathway cpsm00330
Organism: Chlamydia psittaci M56 (Prokaryotes > Bacteria > Chlamydiota > Chlamydia)
The steps and any description are KEGG's general ones. This genome's genes are matched to them by orthology.
Class: Metabolism > Amino acid metabolism

Reactions:
  L-Arginine => Agmatine. L-Arginine <=> Agmatine + CO2 (R00566, EC 4.1.1.19). Catalysed by arginine decarboxylase: aaxB (B602_0782).
  L-erythro-4-Hydroxyglutamate => (4R)-4-Hydroxy-2-oxoglutarate. L-erythro-4-Hydroxyglutamate + 2-Oxoglutarate <=> (4R)-4-Hydroxy-2-oxoglutarate + L-Glutamate (R05052, EC 2.6.1.1). Catalysed by aspartate aminotransferase: B602_0006.
